# Microbial metabolism in diverse environments - Halobacillus amylolyticus (part 2 of 2)
KEGG pathway hamy01120
Organism: Halobacillus amylolyticus (Prokaryotes > Bacteria > Bacilli > Halobacillus)
Genes are placed on KEGG's reference pathway by orthology. The organism may not use every step.

[Further reactions]
* Glycolate <=> Glyoxylate. Glycolate + Oxygen <=> Glyoxylate + Hydrogen peroxide (R00475, EC 1.1.3.15). Catalysed by glycolate dehydrogenase FAD-linked subunit: MUO15_06210; glycolate dehydrogenase FAD-binding subunit: MUO15_06220; glycolate dehydrogenase iron-sulfur subunit: MUO15_06215.
* Glycolate <=> Glyoxylate. Glycolate + Acceptor <=> Glyoxylate + Reduced acceptor (R00476, EC 1.1.99.14). Catalysed by glycolate dehydrogenase FAD-linked subunit: MUO15_06210; glycolate dehydrogenase FAD-binding subunit: MUO15_06220; glycolate dehydrogenase iron-sulfur subunit: MUO15_06215.
* Glycolate <=> Glyoxylate. Glycolate + NAD+ <=> Glyoxylate + NADH + H+ (R00717, EC 1.1.1.26). Catalysed by glyoxylate reductase: MUO15_20055.
* Pyruvate <=> Phosphoenolpyruvate. ATP + Pyruvate <=> ADP + Phosphoenolpyruvate (R00200, EC 2.7.1.40). Catalysed by pyruvate kinase: pyk (MUO15_20745).
* Pyruvate <=> Acetyl-CoA. Pyruvate + CoA + NAD+ <=> Acetyl-CoA + CO2 + NADH + H+ (R00209, EC 1.2.1.104). Catalysed by pyruvate dehydrogenase E1 component subunit alpha: pdhA (MUO15_05620); pyruvate dehydrogenase E1 component subunit beta: MUO15_05615; dihydrolipoyl dehydrogenase: lpdA (MUO15_02225), lpdA (MUO15_05605), lpdA (MUO15_20870); pyruvate dehydrogenase E2 component (dihydrolipoyllysine-residue acetyltransferase): MUO15_05610.
* Succinate semialdehyde <=> Succinate. Succinate semialdehyde + NAD+ + H2O <=> Succinate + NADH + H+ (R00713, EC 1.2.1.16). Catalysed by succinate-semialdehyde dehydrogenase / glutarate-semialdehyde dehydrogenase: MUO15_20980.
* Succinate semialdehyde <=> Succinate. Succinate semialdehyde + NADP+ + H2O <=> Succinate + NADPH + H+ (R00714, EC 1.2.1.16, 1.2.1.79). Catalysed by succinate-semialdehyde dehydrogenase / glutarate-semialdehyde dehydrogenase: MUO15_20980.
* (S)-3-Hydroxybutanoyl-CoA <=> Acetoacetyl-CoA. (S)-3-Hydroxybutanoyl-CoA + NADP+ <=> Acetoacetyl-CoA + NADPH + H+ (R01976, EC 1.1.1.157). Catalysed by 3-hydroxybutyryl-CoA dehydrogenase: MUO15_08335, MUO15_16725, MUO15_18165, MUO15_18180.
* Adipyl-CoA <=> 5-Carboxy-2-pentenoyl-CoA. Adipyl-CoA + FAD <=> 5-Carboxy-2-pentenoyl-CoA + FADH2 (R06943, EC 1.3.99.-). Catalysed by acyl-CoA dehydrogenase: MUO15_18140, MUO15_18185.
* L-Glutamate <=> L-Glutamine. 2 L-Glutamate + 2 Oxidized ferredoxin <=> L-Glutamine + 2-Oxoglutarate + 2 Reduced ferredoxin + 2 H+ (R00021, EC 1.4.7.1). Catalysed by glutamate synthase (ferredoxin): gltB (MUO15_14905).
* L-Glutamate <=> L-Glutamine. 2 L-Glutamate + NADP+ <=> L-Glutamine + 2-Oxoglutarate + NADPH + H+ (R00114, EC 1.4.1.13). Catalysed by glutamate synthase (NADPH) large chain: gltB; glutamate synthase (NADPH) small chain: MUO15_14910, MUO15_17695.
* L-Glutamate <=> 2-Oxoglutarate. L-Glutamate + NAD+ + H2O <=> 2-Oxoglutarate + Ammonia + NADH + H+ (R00243, EC 1.4.1.2). Catalysed by glutamate dehydrogenase: MUO15_02300, MUO15_02675.
* 2-Oxoglutarate <=> Succinyl-CoA. 2-Oxoglutarate + CoA + NAD+ <=> Succinyl-CoA + CO2 + NADH + H+ (R08549, EC 1.2.1.105). Catalysed by 2-oxoglutarate dehydrogenase E1 component: MUO15_07400; dihydrolipoyl dehydrogenase: lpdA; 2-oxoglutarate dehydrogenase E2 component (dihydrolipoamide succinyltransferase): odhB (MUO15_07395).
* L-Glutamyl-tRNA(Glu) <=> (S)-4-Amino-5-oxopentanoate. L-Glutamyl-tRNA(Glu) + NADPH + H+ <=> (S)-4-Amino-5-oxopentanoate + tRNA(Glu) + NADP+ (R04109, EC 1.2.1.70). Catalysed by glutamyl-tRNA reductase: hemA (MUO15_00990).
* (S)-4-Amino-5-oxopentanoate <=> 5-Aminolevulinate. 5-Aminolevulinate <=> (S)-4-Amino-5-oxopentanoate (R02272, EC 5.4.3.8). Catalysed by glutamate-1-semialdehyde 2,1-aminomutase: hemL (MUO15_01015), MUO15_07625.
* 5-Aminolevulinate <=> Porphobilinogen. 2 5-Aminolevulinate <=> Porphobilinogen + 2 H2O (R00036, EC 4.2.1.24). Catalysed by porphobilinogen synthase: hemB (MUO15_01010).
* Porphobilinogen <=> Hydroxymethylbilane. 4 Porphobilinogen + H2O <=> Hydroxymethylbilane + 4 Ammonia (R00084, EC 2.5.1.61). Catalysed by hydroxymethylbilane synthase: hemC (MUO15_01000).
* Hydroxymethylbilane <=> Uroporphyrinogen III. Hydroxymethylbilane <=> Uroporphyrinogen III + H2O (R03165, EC 4.2.1.75). Catalysed by uroporphyrinogen-III synthase: MUO15_01005, MUO15_04600.
* Uroporphyrinogen III <=> Precorrin 2. 2 S-Adenosyl-L-methionine + Uroporphyrinogen III <=> 2 S-Adenosyl-L-homocysteine + Precorrin 2 (R03194, EC 2.1.1.107). Catalysed by uroporphyrin-III C-methyltransferase: cobA (MUO15_00930), cobA (MUO15_04610).
* 3-Phospho-D-glycerate <=> 3-Phosphonooxypyruvate. 3-Phospho-D-glycerate + NAD+ <=> 3-Phosphonooxypyruvate + NADH + H+ (R01513, EC 1.1.1.95). Catalysed by D-3-phosphoglycerate dehydrogenase / 2-oxoglutarate reductase: MUO15_06295, serA (MUO15_14245).
* Glycerone phosphate <=> Methylglyoxal. Glycerone phosphate <=> Methylglyoxal + Orthophosphate (R01016, EC 4.2.3.3). Catalysed by methylglyoxal synthase: mgsA (MUO15_02890).
* D-Ribose 5-phosphate <=> 5-Phospho-alpha-D-ribose 1-diphosphate. ATP + D-Ribose 5-phosphate <=> AMP + 5-Phospho-alpha-D-ribose 1-diphosphate (R01049, EC 2.7.6.1). Catalysed by ribose-phosphate pyrophosphokinase: MUO15_11040, MUO15_13690.
* Glutaryl-CoA <=> Glutaconyl-1-CoA. Glutaryl-CoA + Acceptor <=> Glutaconyl-1-CoA + Reduced acceptor (R05579, EC 1.3.99.32). Catalysed by glutaryl-CoA dehydrogenase (non-decarboxylating): MUO15_18115.
* D-Lysine <=> 6-Amino-2-oxohexanoate. D-Lysine + 2-Oxo acid <=> 6-Amino-2-oxohexanoate + D-Amino acid (R02851, EC 2.6.1.21). Catalysed by D-alanine transaminase: dat (MUO15_07235).
* L-Serine <=> O-Acetyl-L-serine. L-Serine + Acetyl-CoA <=> O-Acetyl-L-serine + CoA (R00586, EC 2.3.1.30). Catalysed by serine O-acetyltransferase: cysE (MUO15_13290).
* Hydrogen sulfide + O-Acetyl-L-serine <=> Acetate + L-Cysteine. O-Acetyl-L-serine + Hydrogen sulfide <=> L-Cysteine + Acetate (R00897, EC 2.5.1.47). Catalysed by cysteine synthase: cysK (MUO15_13565), cysK (MUO15_15925).
* L-Serine <=> 5,10-Methylenetetrahydromethanopterin. L-Serine + 5,6,7,8-Tetrahydromethanopterin <=> 5,10-Methylenetetrahydromethanopterin + Glycine + H2O (R09099, EC 2.1.2.1). Catalysed by glycine hydroxymethyltransferase: MUO15_16875.
* 2-Phospho-D-glycerate <=> 3-Phospho-D-glycerate (R01518, EC 5.4.2.11, 5.4.2.12). Catalysed by 2,3-bisphosphoglycerate-dependent phosphoglycerate mutase: MUO15_03150; 2,3-bisphosphoglycerate-independent phosphoglycerate mutase: gpmI (MUO15_19575).
* alpha-D-Glucose 6-phosphate <=> beta-D-Fructose 6-phosphate (R02740, EC 5.3.1.9). Catalysed by glucose-6-phosphate isomerase: MUO15_20165.
* Formate <=> CO2. Formate + NAD+ <=> H+ + CO2 + NADH (R00519, EC 1.17.1.9). Catalysed by formate dehydrogenase major subunit: fdhF (MUO15_06010), fdhF (MUO15_19665).
* 2,3-Dihydroxytoluene <=> 2-Hydroxy-6-keto-2,4-heptadienoate. 2,3-Dihydroxytoluene + Oxygen <=> 2-Hydroxy-6-keto-2,4-heptadienoate (R04089, EC 1.13.11.2). Catalysed by catechol 2,3-dioxygenase: MUO15_10955.
* Formaldehyde <=> Formate. Formaldehyde + NAD+ + H2O <=> Formate + NADH + H+ (R00604, EC 1.2.1.46). Catalysed by glutathione-independent formaldehyde dehydrogenase: fdhA (MUO15_18850).
* S-(Hydroxymethyl)glutathione <=> S-Formylglutathione. S-(Hydroxymethyl)glutathione + NAD+ <=> S-Formylglutathione + NADH + H+ (R06983, EC 1.1.1.284). Catalysed by S-(hydroxymethyl)glutathione dehydrogenase / alcohol dehydrogenase: MUO15_08850, MUO15_19770.
* D-Gluconic acid <=> 6-Phospho-D-gluconate. ATP + D-Gluconic acid <=> ADP + 6-Phospho-D-gluconate (R01737, EC 2.7.1.12). Catalysed by gluconokinase: gntK (MUO15_14930).
* D-Gluconic acid <=> 2-Keto-D-gluconic acid. D-Gluconic acid + FAD <=> 2-Keto-D-gluconic acid + FADH2 (R01741, EC 1.1.99.3). Catalysed by gluconate 2-dehydrogenase alpha chain: MUO15_08895; gluconate 2-dehydrogenase gamma chain: MUO15_08890.
* 2-Dehydro-3-deoxy-D-gluconate <=> (4S)-4,6-Dihydroxy-2,5-dioxohexanoate. 2-Dehydro-3-deoxy-D-gluconate + NAD+ <=> (4S)-4,6-Dihydroxy-2,5-dioxohexanoate + NADH + H+ (R01542, EC 1.1.1.127). Catalysed by 2-dehydro-3-deoxy-D-gluconate 5-dehydrogenase: MUO15_10450.
* L-Aspartate 4-semialdehyde <=> (2S,4S)-4-Hydroxy-2,3,4,5-tetrahydrodipicolinate. L-Aspartate 4-semialdehyde + Pyruvate <=> (2S,4S)-4-Hydroxy-2,3,4,5-tetrahydrodipicolinate + H2O (R10147, EC 4.3.3.7). Catalysed by 4-hydroxy-tetrahydrodipicolinate synthase: dapA (MUO15_03920), dapA (MUO15_14390).
* L-2,4-Diaminobutanoate <=> 1,3-Diaminopropane. L-2,4-Diaminobutanoate <=> 1,3-Diaminopropane + CO2 (R07650, EC 4.1.1.86). Catalysed by L-2,4-diaminobutyrate decarboxylase: MUO15_19730.
* Ectoine <=> 5-Hydroxyectoine. Ectoine + 2-Oxoglutarate + Oxygen <=> 5-Hydroxyectoine + Succinate + CO2 (R08050, EC 1.14.11.55). Catalysed by ectoine hydroxylase: thpD (MUO15_08375).
* 5-Hydroxyectoine <=> (2S,3S)-2-Acetamido-3-hydroxy-4-aminobutyrate. 5-Hydroxyectoine + H2O <=> (2S,3S)-2-Acetamido-3-hydroxy-4-aminobutyrate (R13638, EC 3.5.4.44). Catalysed by ectoine hydrolase: MUO15_15165.
* 3-Hydroxypimeloyl-CoA <=> 3-Oxopimeloyl-CoA. 3-Hydroxypimeloyl-CoA + NAD+ <=> 3-Oxopimeloyl-CoA + NADH + H+ (R05305, EC 1.1.1.35). Catalysed by 3-hydroxyacyl-CoA dehydrogenase: MUO15_19885.
* 3-Oxopimeloyl-CoA <=> Glutaryl-CoA. 3-Oxopimeloyl-CoA + CoA <=> Glutaryl-CoA + Acetyl-CoA (R05586, EC 2.3.1.16). Catalysed by acetyl-CoA acyltransferase: MUO15_15050, MUO15_19890.
* Ammonia <=> L-Glutamine. ATP + L-Glutamate + Ammonia <=> ADP + Orthophosphate + L-Glutamine (R00253, EC 6.3.1.2). Catalysed by glutamine synthetase: glnA (MUO15_03595), glnA (MUO15_08300).
* Acrylic acid <=> Acrylamide. Acrylic acid + Ammonia <=> Acrylamide + H2O (R05551, EC 3.5.1.4). Catalysed by amidase: MUO15_09080, MUO15_18865.
* 3'-Phosphoadenylyl sulfate <=> Adenylyl sulfate. 3'-Phosphoadenylyl sulfate + H2O <=> Adenylyl sulfate + Orthophosphate (R00508, EC 3.1.3.7). Catalysed by bifunctional oligoribonuclease and PAP phosphatase NrnA: MUO15_20700.
* O-Succinyl-L-homoserine + Hydrogen sulfide <=> L-Homocysteine + Succinate (R01288, EC 2.5.1.48). Catalysed by cystathionine gamma-synthase: MUO15_00875, MUO15_09695, MUO15_15175.
* Thiosulfate <=> Sulfite. Thiosulfate + Cyanide ion <=> Sulfite + Thiocyanate (R01931, EC 2.8.1.1). Catalysed by thiosulfate/3-mercaptopyruvate sulfurtransferase: MUO15_00515.
* D-Glucose 1-phosphate <=> UDP-glucose. UTP + D-Glucose 1-phosphate <=> Diphosphate + UDP-glucose (R00289, EC 2.7.7.9). Catalysed by UTP--glucose-1-phosphate uridylyltransferase: galU (MUO15_10360), galU (MUO15_17165), galU (MUO15_19035), galU (MUO15_19280).
* UDP-glucose <=> UDP-glucuronate. UDP-glucose + H2O + 2 NAD+ <=> UDP-glucuronate + 2 NADH + 2 H+ (R00286, EC 1.1.1.22). Catalysed by UDPglucose 6-dehydrogenase: MUO15_17170.
* Ethanol <=> Acetaldehyde. Ethanol + NAD+ <=> Acetaldehyde + NADH + H+ (R00754, EC 1.1.1.1). Catalysed by S-(hydroxymethyl)glutathione dehydrogenase / alcohol dehydrogenase: MUO15_08850, MUO15_19770.
* D-Fructose 1-phosphate <=> Glycerone phosphate. D-Fructose 1-phosphate <=> Glycerone phosphate + D-Glyceraldehyde (R02568, EC 4.1.2.13). Catalysed by fructose-bisphosphate aldolase, class I: MUO15_10985; fructose-bisphosphate aldolase, class II: fba.
* beta-D-Glucose <=> beta-D-Glucose 6-phosphate. ATP + beta-D-Glucose <=> ADP + beta-D-Glucose 6-phosphate (R01600, EC 2.7.1.2). Catalysed by glucokinase: MUO15_01930.
* alpha-D-Glucose <=> alpha-D-Glucose 6-phosphate. ATP + alpha-D-Glucose <=> ADP + alpha-D-Glucose 6-phosphate (R01786, EC 2.7.1.2). Catalysed by glucokinase: MUO15_01930.
* D-Glucose 1-phosphate <=> alpha-D-Glucose 6-phosphate (R00959, EC 5.4.2.2). Catalysed by phosphoglucomutase: MUO15_19005.
* Butanoyl-CoA <=> Crotonoyl-CoA. Butanoyl-CoA + FAD <=> FADH2 + Crotonoyl-CoA (R01175, EC 1.3.8.1). Catalysed by butyryl-CoA dehydrogenase: MUO15_16735.
* Benzoyl phosphate <=> Benzoate. Benzoyl phosphate + H2O <=> Benzoate + Orthophosphate (R01421, EC 3.6.1.7). Catalysed by acylphosphatase: MUO15_03165.
* L-Homoserine <=> O-Phospho-L-homoserine. ATP + L-Homoserine <=> ADP + O-Phospho-L-homoserine (R01771, EC 2.7.1.39). Catalysed by homoserine kinase: thrB (MUO15_18945).
* O-Phospho-L-homoserine <=> L-Threonine. O-Phospho-L-homoserine + H2O <=> L-Threonine + Orthophosphate (R01466, EC 4.2.3.1). Catalysed by threonine synthase: MUO15_12680, MUO15_16100, thrC (MUO15_18950).
* L-Threonine <=> Glycine. L-Threonine <=> Glycine + Acetaldehyde (R00751, EC 4.1.2.48). Catalysed by threonine aldolase: ltaE (MUO15_14345).
* L-Homoserine <=> L-Aspartate 4-semialdehyde. L-Homoserine + NAD+ <=> L-Aspartate 4-semialdehyde + NADH + H+ (R01773, EC 1.1.1.3). Catalysed by homoserine dehydrogenase: MUO15_15185, MUO15_16065, MUO15_18955.
* L-Homoserine <=> L-Aspartate 4-semialdehyde. L-Homoserine + NADP+ <=> L-Aspartate 4-semialdehyde + NADPH + H+ (R01775, EC 1.1.1.3). Catalysed by homoserine dehydrogenase: MUO15_15185, MUO15_16065, MUO15_18955.
* L-Homoserine <=> O-Succinyl-L-homoserine. Succinyl-CoA + L-Homoserine <=> CoA + O-Succinyl-L-homoserine (R01777, EC 2.3.1.46). Catalysed by homoserine O-acetyltransferase/O-succinyltransferase: MUO15_16070.
* (S)-Lactaldehyde <=> (S)-Lactate. (S)-Lactaldehyde + NAD+ + H2O <=> (S)-Lactate + NADH + H+ (R01446, EC 1.2.1.22). Catalysed by lactaldehyde dehydrogenase / glycolaldehyde dehydrogenase: aldA.
* 4-Hydroxyphenylacetate <=> 3,4-Dihydroxyphenylacetate. 4-Hydroxyphenylacetate + Oxygen + NADH + H+ <=> 3,4-Dihydroxyphenylacetate + NAD+ + H2O (R02698, EC 1.14.14.9). Catalysed by 4-hydroxyphenylacetate 3-monooxygenase: hpaB (MUO15_19765); FAD reductase [NAD(P)H]: MUO15_11750, MUO15_12285.
* N-Succinyl-LL-2,6-diaminoheptanedioate <=> LL-2,6-Diaminoheptanedioate. N-Succinyl-LL-2,6-diaminoheptanedioate + H2O <=> Succinate + LL-2,6-Diaminoheptanedioate (R02734, EC 3.5.1.18). Catalysed by succinyl-diaminopimelate desuccinylase: pepV (MUO15_20370).
* LL-2,6-Diaminoheptanedioate <=> meso-2,6-Diaminoheptanedioate (R02735, EC 5.1.1.7). Catalysed by diaminopimelate epimerase: dapF (MUO15_06115).
* meso-2,6-Diaminoheptanedioate <=> L-Lysine. meso-2,6-Diaminoheptanedioate <=> L-Lysine + CO2 (R00451, EC 4.1.1.20). Catalysed by diaminopimelate decarboxylase: lysA (MUO15_02485).
* 4-Hydroxy-3-methoxy-benzaldehyde <=> Vanillate. 4-Hydroxy-3-methoxy-benzaldehyde + NAD+ + H2O <=> Vanillate + NADH + H+ (R05699, EC 1.2.1.67). Catalysed by vanillin dehydrogenase: MUO15_00635, MUO15_11815.
* D-Fructose <=> D-Fructose 1-phosphate. Protein N(pi)-phospho-L-histidine + D-Fructose <=> Protein histidine + D-Fructose 1-phosphate (R03232, EC 2.7.1.202). Catalysed by fructose PTS system EIIBC or EIIC component: MUO15_19610.
* D-Allose 6-phosphate <=> D-Allulose 6-phosphate (R09030, EC 5.3.1.6). Catalysed by ribose 5-phosphate isomerase B: rpiB.
* 3-Hydroxy-3-(4-methylpent-3-en-1-yl)glutaryl-CoA <=> 7-Methyl-3-oxo-6-octenoyl-CoA. 3-Hydroxy-3-(4-methylpent-3-en-1-yl)glutaryl-CoA <=> 7-Methyl-3-oxo-6-octenoyl-CoA + Acetate (R08090, EC 4.1.3.4). Catalysed by hydroxymethylglutaryl-CoA lyase: MUO15_03425, MUO15_08955, MUO15_10835.
* 7-Methyl-3-oxo-6-octenoyl-CoA <=> 5-Methylhex-4-enoyl-CoA + Acetyl-CoA. 7-Methyl-3-oxo-6-octenoyl-CoA + CoA <=> 5-Methylhex-4-enoyl-CoA + Acetyl-CoA (R08091, EC 2.3.1.16). Catalysed by acetyl-CoA acyltransferase: MUO15_15050, MUO15_19890.
* 5-Methyl-3-oxo-4-hexenoyl-CoA <=> 3-Methylcrotonyl-CoA. 5-Methyl-3-oxo-4-hexenoyl-CoA + CoA <=> 3-Methylcrotonyl-CoA + Acetyl-CoA (R08095, EC 2.3.1.16). Catalysed by acetyl-CoA acyltransferase: MUO15_15050, MUO15_19890.
* O-Phospho-L-serine <=> 3-Phosphonooxypyruvate. O-Phospho-L-serine + 2-Oxoglutarate <=> 3-Phosphonooxypyruvate + L-Glutamate (R04173, EC 2.6.1.52). Catalysed by phosphoserine aminotransferase: serC (MUO15_06300).
* 2,3,4,5-Tetrahydrodipicolinate <=> (2S,4S)-4-Hydroxy-2,3,4,5-tetrahydrodipicolinate. 2,3,4,5-Tetrahydrodipicolinate + NAD+ + H2O <=> (2S,4S)-4-Hydroxy-2,3,4,5-tetrahydrodipicolinate + NADH + H+ (R04198, EC 1.17.1.8). Catalysed by 4-hydroxy-tetrahydrodipicolinate reductase: dapB (MUO15_02885).
* 2,3,4,5-Tetrahydrodipicolinate <=> (2S,4S)-4-Hydroxy-2,3,4,5-tetrahydrodipicolinate. 2,3,4,5-Tetrahydrodipicolinate + NADP+ + H2O <=> (2S,4S)-4-Hydroxy-2,3,4,5-tetrahydrodipicolinate + NADPH + H+ (R04199, EC 1.17.1.8). Catalysed by 4-hydroxy-tetrahydrodipicolinate reductase: dapB.
* N-Succinyl-LL-2,6-diaminoheptanedioate <=> N-Succinyl-2-L-amino-6-oxoheptanedioate. N-Succinyl-LL-2,6-diaminoheptanedioate + 2-Oxoglutarate <=> N-Succinyl-2-L-amino-6-oxoheptanedioate + L-Glutamate (R04475, EC 2.6.1.17). Catalysed by acetylornithine/N-succinyldiaminopimelate aminotransferase: MUO15_15380.
* 3-Sulfocatechol <=> 2-Hydroxymuconate. 3-Sulfocatechol + Oxygen + H2O <=> 2-Hydroxymuconate + Sulfite (R07795, EC 1.13.11.2). Catalysed by catechol 2,3-dioxygenase: MUO15_10955.
* Chloroacetaldehyde <=> Chloroacetic acid. Chloroacetaldehyde + NAD+ + H2O <=> Chloroacetic acid + NADH + H+ (R05286, EC 1.2.1.3). Catalysed by aldehyde dehydrogenase (NAD+): MUO15_10560, MUO15_14785, MUO15_16615.
* Chloroacetic acid <=> Glycolate. Chloroacetic acid + H2O <=> Glycolate + Hydrochloric acid (R05287, EC 3.8.1.2). Catalysed by 2-haloacid dehalogenase: MUO15_19355.
* trans-3-Chloro-2-propene-1-ol <=> trans-3-Chloroallyl aldehyde. trans-3-Chloro-2-propene-1-ol + NAD+ <=> trans-3-Chloroallyl aldehyde + NADH + H+ (R05233, EC 1.1.1.1). Catalysed by S-(hydroxymethyl)glutathione dehydrogenase / alcohol dehydrogenase: MUO15_08850, MUO15_19770.
* trans-3-Chloroallyl aldehyde <=> trans-3-Chloroacrylic acid. trans-3-Chloroallyl aldehyde + H2O <=> trans-3-Chloroacrylic acid + 2 H+ (R05237, EC 1.2.1.3). Catalysed by aldehyde dehydrogenase (NAD+): MUO15_10560, MUO15_14785, MUO15_16615.
* cis-3-Chloro-2-propene-1-ol <=> cis-3-Chloroallyl aldehyde. cis-3-Chloro-2-propene-1-ol + NAD+ <=> cis-3-Chloroallyl aldehyde + NADH + H+ (R05234, EC 1.1.1.1). Catalysed by S-(hydroxymethyl)glutathione dehydrogenase / alcohol dehydrogenase: MUO15_08850, MUO15_19770.
* cis-3-Chloroallyl aldehyde <=> cis-3-Chloroacrylic acid. cis-3-Chloroallyl aldehyde + H2O <=> cis-3-Chloroacrylic acid + 2 H+ (R05238, EC 1.2.1.3). Catalysed by aldehyde dehydrogenase (NAD+): MUO15_10560, MUO15_14785, MUO15_16615.
* 3-Vinylcatechol <=> 2-Hydroxy-6-oxoocta-2,4,7-trienoate. 3-Vinylcatechol + Oxygen <=> 2-Hydroxy-6-oxoocta-2,4,7-trienoate (R05404, EC 1.13.11.2). Catalysed by catechol 2,3-dioxygenase: MUO15_10955.
* Benzoylacetyl-CoA <=> Benzoyl-CoA. Benzoylacetyl-CoA + CoA <=> Benzoyl-CoA + Acetyl-CoA (R05506, EC 2.3.1.16). Catalysed by acetyl-CoA acyltransferase: MUO15_15050, MUO15_19890.
* 4-Chlorocatechol <=> 5-Chloro-2-hydroxymuconic semialdehyde. 4-Chlorocatechol + Oxygen <=> 5-Chloro-2-hydroxymuconic semialdehyde (R05406, EC 1.13.11.2). Catalysed by catechol 2,3-dioxygenase: MUO15_10955.
* 1-Hydroxymethylnaphthalene <=> 1-Naphthaldehyde. 1-Hydroxymethylnaphthalene + NAD+ <=> 1-Naphthaldehyde + NADH + H+ (R06917, EC 1.1.1.1). Catalysed by S-(hydroxymethyl)glutathione dehydrogenase / alcohol dehydrogenase: MUO15_08850, MUO15_19770.
* (2-Naphthyl)methanol <=> 2-Naphthaldehyde. (2-Naphthyl)methanol + NAD+ <=> 2-Naphthaldehyde + NADH + H+ (R06927, EC 1.1.1.1). Catalysed by S-(hydroxymethyl)glutathione dehydrogenase / alcohol dehydrogenase: MUO15_08850, MUO15_19770.
* 2-Phenylacetamide <=> Phenylacetic acid. 2-Phenylacetamide + H2O <=> Phenylacetic acid + Ammonia (R02540, EC 3.5.1.4). Catalysed by amidase: MUO15_09080, MUO15_18865.
* Benzamide <=> Benzoate. Benzamide + H2O <=> Benzoate + Ammonia (R05590, EC 3.5.1.4). Catalysed by amidase: MUO15_09080, MUO15_18865.
* scyllo-Inositol <=> 2,4,6/3,5-Pentahydroxycyclohexanone. scyllo-Inositol + NADP+ <=> 2,4,6/3,5-Pentahydroxycyclohexanone + NADPH + H+ (R09954, EC 1.1.1.-). Catalysed by scyllo-inositol 2-dehydrogenase (NADP+): MUO15_15215.
* Methanesulfonic acid <=> Sulfite. Methanesulfonic acid + Reduced FMN + Oxygen <=> FMN + Sulfite + H2O + Formaldehyde (R10206, EC 1.14.14.34, 1.14.14.5). Catalysed by FMN reductase: ssuE (MUO15_08600), MUO15_13970.
* 3,24-Dioxocholest-4-en-26-oyl-CoA <=> 3-Oxochol-4-en-24-oyl-CoA. 3,24-Dioxocholest-4-en-26-oyl-CoA + CoA <=> 3-Oxochol-4-en-24-oyl-CoA + Propanoyl-CoA (R13467, EC 2.3.1.16). Catalysed by acetyl-CoA acyltransferase: MUO15_15050, MUO15_19890.
* 3,22-Dioxochol-4-en-24-oyl-CoA <=> 3-Oxopregnene-20-carboxyl-CoA. 3,22-Dioxochol-4-en-24-oyl-CoA + CoA <=> 3-Oxopregnene-20-carboxyl-CoA + Acetyl-CoA (R13471, EC 2.3.1.16). Catalysed by acetyl-CoA acyltransferase: MUO15_15050, MUO15_19890.
* 3-[(3aS,4S,5R,7aS)-5-Hydroxy-7a-methyl-1-oxooctahydro-1H-inden-4-yl]-3-oxopropanoyl-CoA <=> (3aS,4S,5R,7aS)-5-Hydroxy-7a-methyl-1-oxooctahydro-1H-indene-4-carboxyl-CoA + Acetyl-CoA. 3-[(3aS,4S,5R,7aS)-5-Hydroxy-7a-methyl-1-oxooctahydro-1H-inden-4-yl]-3-oxopropanoyl-CoA + CoA <=> (3aS,4S,5R,7aS)-5-Hydroxy-7a-methyl-1-oxooctahydro-1H-indene-4-carboxyl-CoA + Acetyl-CoA (R13479, EC 2.3.1.16). Catalysed by acetyl-CoA acyltransferase: MUO15_15050, MUO15_19890.
* 9-Carboxy-6-methyl-3,7-dioxononanoyl-CoA <=> 7-Carboxy-4-methyl-5-oxoheptanoyl-CoA. 9-Carboxy-6-methyl-3,7-dioxononanoyl-CoA + CoA <=> 7-Carboxy-4-methyl-5-oxoheptanoyl-CoA + Acetyl-CoA (R13483, EC 2.3.1.16). Catalysed by acetyl-CoA acyltransferase: MUO15_15050, MUO15_19890.

[Other genes on the map]
* MUO15_20450: CoA transferase [K01796; EC 5.1.99.4]
* sfnG (MUO15_12290): dimethyl sulfone monooxygenase SfnG [K17228; EC 1.14.14.35]

[Modules complete in this genome]
* Ectoine biosynthesis, aspartate => ectoine (M00033)
* Pentose phosphate pathway, non-oxidative phase, fructose-6P => ribose-5P (M00007)
* Assimilatory sulfate reduction, sulfate => H2S (M00176)
* Assimilatory nitrate reduction, nitrate => ammonia (M00531)
* Phosphate acetyltransferase-acetate kinase pathway, acetyl-CoA => acetate (M00579)
* CAM (Crassulacean acid metabolism), dark (M00168)
* Methylcitrate cycle (M00982)
